999416.50 (emmamglass/PATHGENN): Galactose metabolism
Organism: Parabacteroides distasonis CL03T12C09
20 reactions and 34 genes.
The model file names no subsystems; reactions are grouped by the subsystem or pathway that their identifiers have in BiGG, VMH, KEGG or MetaCyc, so a group may be only a fragment of its pathway.
The model names genes by KEGG entries, such as parc:CI960_04560. These are probably homologs, not this organism's own genes.

- beta-Lactose + H2O ⇌ beta D-Galactose + ALPHA-D-GLUCOSE in the cytosol. Lactose galactohydrolase (EC 3.2.1.108), encoded by parc:CI960_04560 or marf:CJ739_723 or pdi:BDI_0983 or tsc:TSC_c19250 or ttj:TTHB032 or parc:CI960_14985 or alus:STSP2_02529 or parc:CI960_21710 or lrs:PX52LOC_03356.
- Sucrose + H2O ⇌ D-Fructose + ALPHA-D-GLUCOSE in the cytosol. Sucrose Alpha-Glucohydrolase (EC 3.2.1.10, 3.2.1.20, 3.2.1.26), encoded by parc:CI960_08345 or parc:CI960_00820 or parc:CI960_20635 or parc:CI960_12325 or gwc:GWCH70_0704 or kpj:N559_3834 or acm:AciX9_0202 or vbl:L21SP4_00780.
- H2O + Stachyose ⇌ D-Fructose + Manninotriose in the cytosol. Stachyose Fructohydrolase (EC 3.2.1.26), encoded by kpj:N559_3834.
- H2O + Melitose ⇌ D-Fructose + Melibiose in the cytosol. Raffinose Fructohydrolase (EC 3.2.1.26), encoded by kpj:N559_3834.
- Melibiose + H2O ⇌ alpha-D-Galactose + ALPHA-D-GLUCOSE in the cytosol. Melibiose Galactohydrolase (EC 3.2.1.22), encoded by kit:CFP65_1591 or bcel:BcellWH2_02847 or orh:Ornrh_1411 or parc:CI960_03555 or parc:CI960_12805.
- Melitose + H2O ⇌ Sucrose + alpha-D-Galactose in the cytosol. R06070 (EC 3.2.1.-, 3.2.1.22), encoded by kit:CFP65_1591 or bcel:BcellWH2_02847 or orh:Ornrh_1411 or parc:CI960_03555 or parc:CI960_12805.
- Stachyose + H2O ⇌ Melitose + alpha-D-Galactose in the cytosol. R03634 (EC 3.2.1.22), encoded by kit:CFP65_1591 or bcel:BcellWH2_02847 or orh:Ornrh_1411 or parc:CI960_03555 or parc:CI960_12805.
- Manninotriose + H2O ⇌ Galactose + Melibiose in the cytosol. Manninotriose Galactohydrolase (EC 3.2.1.22), encoded by kit:CFP65_1591 or bcel:BcellWH2_02847 or orh:Ornrh_1411 or parc:CI960_03555 or parc:CI960_12805.
- Galactosylglycerol + H2O ⇌ Glycerol + Galactose in the cytosol. Galactosylglycerol Galactohydrolase (EC 3.2.1.22), encoded by kit:CFP65_1591 or bcel:BcellWH2_02847 or orh:Ornrh_1411 or parc:CI960_03555 or parc:CI960_12805.
- Melibiitol + H2O ⇌ Sorbitol + Galactose in the cytosol. Melibiitol Galactohydrolase (EC 3.2.1.22), encoded by kit:CFP65_1591 or bcel:BcellWH2_02847 or orh:Ornrh_1411 or parc:CI960_03555 or parc:CI960_12805.
- Epimelibiose + H2O ⇌ Galactose + D-Mannose in the cytosol. Epimelibiose Galactohydrolase (EC 3.2.1.22), encoded by kit:CFP65_1591 or bcel:BcellWH2_02847 or orh:Ornrh_1411 or parc:CI960_03555 or parc:CI960_12805.
- Galactinol + H2O ⇌ Galactose + L-Inositol in the cytosol. 3-O-Alpha-D-Galactosyl-1D-Myo-Inositol Galactohydrolase (EC 3.2.1.22), encoded by kit:CFP65_1591 or bcel:BcellWH2_02847 or orh:Ornrh_1411 or parc:CI960_03555 or parc:CI960_12805.
- ATP + Galactose ⇌ D-Galactose 1-phosphate + ADP + H+ in the cytosol. ATP:D-galactose 1-phosphotransferase (EC 2.7.1.6), encoded by pdi:BDI_1666.
- D-Galactosamine 6-phosphate + H2O ⇌ D-Tagatose 6-phosphate + NH3 in the cytosol. rxn11877 (EC 5.3.1.-), encoded by parc:CI960_20620.
- ATP + D-Tagatose 6-phosphate ⇌ D-Tagatose 1,6-biphosphate + ADP + H+ in the cytosol. ATP:D-tagatose-6-phosphate 1-phosphotransferase (EC 2.7.1.11, 2.7.1.144, 2.7.1.56), encoded by parc:CI960_20400 or pdi:BDI_3741 or parc:CI960_00605.
- CTP + D-Tagatose 6-phosphate ⇌ H+ + CDP + D-Tagatose 1,6-biphosphate in the cytosol. CTP:D-Tagatose 6-phosphate 1-phosphotransferase (EC 2.7.1.11), encoded by pdi:BDI_3741 or parc:CI960_00605.
- ITP + D-Tagatose 6-phosphate ⇌ IDP + H+ + D-Tagatose 1,6-biphosphate in the cytosol. ITP:D-Tagatose 6-phosphate 1-phosphotransferase (EC 2.7.1.11), encoded by pdi:BDI_3741 or parc:CI960_00605.
- UTP + D-Tagatose 6-phosphate ⇌ UDP + H+ + D-Tagatose 1,6-biphosphate in the cytosol. UTP:D-Tagatose 6-phosphate 1-phosphotransferase (EC 2.7.1.11), encoded by pdi:BDI_3741 or parc:CI960_00605.
- UDP-glucose ⇌ UDP-galactose in the cytosol. 4-epimerase (EC 5.1.3.2), encoded by bcac:CGC64_13045 or tfo:BFO_2645 or pdi:BDI_0510 or mbur:EQU24_06740 or parc:CI960_06775.
- UDP-galactose ⇌ UDP-D-galacto-1,4-furanose in the cytosol. UDP-D-galactopyranose furanomutase (EC 5.4.99.9), encoded by parc:CI960_05000 or ncn:BZZ01_13765.

Genes: parc:CI960_08345, parc:CI960_00820, parc:CI960_20635, parc:CI960_12325, gwc:GWCH70_0704, kpj:N559_3834, acm:AciX9_0202, vbl:L21SP4_00780, parc:CI960_04560, marf:CJ739_723, pdi:BDI_0983, tsc:TSC_c19250, ttj:TTHB032, parc:CI960_14985, alus:STSP2_02529, parc:CI960_21710, lrs:PX52LOC_03356, parc:CI960_20620, parc:CI960_20400, pdi:BDI_3741, parc:CI960_00605, kit:CFP65_1591, bcel:BcellWH2_02847, orh:Ornrh_1411, parc:CI960_03555, parc:CI960_12805, bcac:CGC64_13045, tfo:BFO_2645, pdi:BDI_0510, mbur:EQU24_06740, parc:CI960_06775, parc:CI960_05000, ncn:BZZ01_13765, pdi:BDI_1666